Glutathione metabolism in Acetobacter pasteurianus IFO 3283-07
Subsystem of Path2Models BMID000000141586, a genome-scale metabolic model of Acetobacter pasteurianus IFO 3283-07. It holds 17 reactions and 19 genes.
The model assigns no subsystems; reactions are grouped by the KEGG pathway of their KEGG reaction, so a group may be only a fragment of its pathway. Arrows are two-way because the pipeline did not curate directions.

- H(+) + 6-O-phosphono-D-glucono-1,5-lactone + NADPH <=> NADP(+) + beta-D-glucose 6-phosphate(2-) in the intracellular. D-glucose-6-phosphate:NADP+ 1-oxidoreductase (EC 1.1.1.49), encoded by APA07_18870.
- CO(2) + D-ribulose 5-phosphate(2-) + NADPH <=> 6-phosphonatooxy-D-gluconate + NADP(+) in the intracellular. 6-phospho-D-gluconate:NADP+ 2-oxidoreductase (decarboxylating) (EC 1.1.1.-, 1.1.1.44), encoded by APA07_23130.
- CO(2) + 2-oxoglutarate + NADPH <=> NADP(+) + isocitrate(3-) in the intracellular. Isocitrate:NADP+ oxidoreductase (decarboxylating) (EC 1.1.1.42), encoded by APA07_06250 or APA07_10420.
- H(+) + glutathione disulfide(2-) + NADPH <=> NADP(+) + 2 glutathione in the intracellular. glutathione:NADP+ oxidoreductase (EC 1.6.4.2, 1.8.1.7), encoded by APA07_01050.
- hydrogen peroxide + 2 glutathione <=> glutathione disulfide(2-) + 2 H2O in the intracellular. glutathione:hydrogen-peroxide oxidoreductase (EC 1.11.1.9), encoded by APA07_16240.
- H(+) + glutathione + ADP + phosphate <=> glycine + ATP + L-gamma-glutamyl-L-cysteinate(1-) in the intracellular. gamma-L-glutamyl-L-cysteine:glycine ligase (ADP-forming) (EC 6.3.2.3), encoded by APA07_16860.
- H(+) + L-gamma-glutamyl-L-cysteinate(1-) + ADP + phosphate <=> ATP + L-cysteine zwitterion + L-glutamate in the intracellular. L-glutamate:L-cysteine gamma-ligase (ADP-forming) (EC 6.3.2.2), encoded by APA07_17270.
- H2O + L-cysteinylglycine <=> glycine + L-cysteine zwitterion in the intracellular. L-cysteinylglycine dipeptidase (EC 3.4.11.1, 3.4.11.2, 3.4.11.23, 3.4.13.-, 3.4.13.18, 3.4.13.3), encoded by APA07_00970 or APA07_07210.
- H2O + R-S-Cysteinylglycine <=> S-alkyl-L-cysteine + glycine in the intracellular. R04951 (EC 3.4.11.1, 3.4.11.2, 3.4.11.23, 3.4.13.-), encoded by APA07_00970 or APA07_07210.
- H2O + R-S-Glutathione <=> H(+) + R-S-Cysteinylglycine + L-glutamate in the intracellular. (5-Glutamyl)-peptide:amino-acid 5-glutamyltransferase (EC 2.3.2.2), encoded by APA07_00430 or APA07_02770 or APA07_12980.
- H2O + glutathione <=> L-cysteinylglycine + L-glutamate in the intracellular. glutathione gamma-glutamylaminopeptidase (EC 2.3.2.2, 3.4.11.4, 3.4.19.13), encoded by APA07_00430 or APA07_02770 or APA07_12980.
- H(+) + an L-amino acid + glutathione <=> 5-L-glutamyl amino acid + L-cysteinylglycine in the intracellular. glutathione:L-amino-acid 5-glutamyltransferase (EC 2.3.2.2), encoded by APA07_00430 or APA07_02770 or APA07_12980.
- hexyl group + R-S-Glutathione <=> glutathione + RX in the intracellular. RX:glutathione R-transferase (EC 2.5.1.18), encoded by APA07_10080 or APA07_14780 or APA07_25980 or APA07_26620.
- H(+) + L-ornithinium(1+) <=> putrescine + CO(2) in the intracellular. L-ornithine carboxy-lyase (putrescine-forming) (EC 4.1.1.17), encoded by APA07_25160.
- H(+) + spermidine(3+) + 5'-S-methyl-5'-thioadenosine <=> putrescine + S-adenosylmethioninaminium in the intracellular. S-adenosylmethioninamine:putrescine 3-aminopropyltransferase (EC 2.5.1.16), encoded by APA07_24250.
- H(+) + 5'-S-methyl-5'-thioadenosine + spermine(4+) <=> spermidine(3+) + S-adenosylmethioninaminium in the intracellular. S-adenosylmethioninamine:spermidine 3-aminopropyltransferase (EC 2.5.1.16, 2.5.1.22), encoded by APA07_24250.
- H(+) + 5'-S-methyl-5'-thioadenosine + aminopropylcadaverine <=> S-adenosylmethioninaminium + cadaverine in the intracellular. S-adenosylmethioninamine:cadaverine 3-aminopropyltransferase (EC 2.5.1.16), encoded by APA07_24250.

Genes: APA07_23130, APA07_18870, APA07_24250, APA07_25160, APA07_00430, APA07_02770, APA07_12980, APA07_16240, APA07_06250, APA07_10420, APA07_16860, APA07_17270, APA07_10080, APA07_14780, APA07_25980, APA07_26620, APA07_01050, APA07_00970, APA07_07210